One subsystem of blankName (saracardoso/Metabolic_Models), a genome-scale metabolic model of Homo sapiens: 572 reactions and 55 genes (part 2 of 4).

reaction | equation | compartment | EC | gene rule | PMID
6CSMVitr | 6'-beta-carboxy-simvastatin-lactone form [cytosol] -> 6'-beta-carboxy-simvastatin-lactone form [endoplasmic reticulum] | several | - | - | - Closed in the default model.
6HMSMVitr | 6'-beta-hydroxy-methyl-simvastatin-lactone form [cytosol] -> 6'-beta-hydroxy-methyl-simvastatin-lactone form [endoplasmic reticulum] | several | - | - | - Closed in the default model.
6OHFVSitr | 6-hydroxy-fluvastatin [cytosol] -> 6-hydroxy-fluvastatin [endoplasmic reticulum] | several | - | - | - Closed in the default model.
6OHFVSGLUitr | 6-hydroxy-fluvastatin-glucuronide [cytosol] -> 6-hydroxy-fluvastatin-glucuronide [endoplasmic reticulum] | several | - | - | - Closed in the default model.
AM1ACCSitr | AM1Ac (cyclosporine) [cytosol] -> AM1Ac (cyclosporine) [endoplasmic reticulum] | several | - | - | - Closed in the default model.
AM1CGLCitr | AM1c-glucuronide (cyclosporine) [cytosol] -> AM1c-glucuronide (cyclosporine) [endoplasmic reticulum] | several | - | - | - Closed in the default model.
CARIBUPGLU_Sitr | S-carboxy ibuprofen glucuronide [cytosol] -> S-carboxy ibuprofen glucuronide [endoplasmic reticulum] | several | - | - | - Closed in the default model.
CRVSM31itr | cerivastatin-M31 [cytosol] -> cerivastatin-M31 [endoplasmic reticulum] | several | - | - | - Closed in the default model.
DEOXFVSitx | deoxy-fluvastatin-dinor [cytosol] -> deoxy-fluvastatin-dinor [peroxisome] | several | - | - | - Closed in the default model.
DESFVSitr | N-desisopropyl-fluvastatin [cytosol] -> N-desisopropyl-fluvastatin [endoplasmic reticulum] | several | - | - | - Closed in the default model.
EPOXTACitr | 31-O-Desmethyl,19-Hydroxy,37, 39-Epoxy-tacrolimus [cytosol] -> 31-O-Desmethyl,19-Hydroxy,37, 39-Epoxy-tacrolimus [endoplasmic reticulum] | several | - | - | - Closed in the default model.
FVSTETitr | des-isopropyl-dihydro-fluvastatin-tetranor [cytosol] -> des-isopropyl-dihydro-fluvastatin-tetranor [endoplasmic reticulum] | several | - | - | - Closed in the default model.
glucuronidation of des-isopropyl-dihydro-fluvastatin-tetranor | UDP-glucuronate + des-isopropyl-dihydro-fluvastatin-tetranor -> H+ + UDP + des-isopropyl-dihydro-fluvastatin-tetranor-glucuronide | endoplasmic reticulum | - | - | 8104114 Closed in the default model.
FVSTETGLUitr | des-isopropyl-dihydro-fluvastatin-tetranor-glucuronide [cytosol] -> des-isopropyl-dihydro-fluvastatin-tetranor-glucuronide [endoplasmic reticulum] | several | - | - | - Closed in the default model.
GLC3MEACPitr | glucuronide-conjugate of 3-methoxy-acetaminophen [cytosol] -> glucuronide-conjugate of 3-methoxy-acetaminophen [endoplasmic reticulum] | several | - | - | - Closed in the default model.
GTACMPitr | glucuronide-thiomethyl-acetaminophen conjugate [cytosol] -> glucuronide-thiomethyl-acetaminophen conjugate [endoplasmic reticulum] | several | - | - | - Closed in the default model.
LSTN1GLUCitr | Losartan-N1-glucuronide [cytosol] -> Losartan-N1-glucuronide [endoplasmic reticulum] | several | - | - | - Closed in the default model.
LSTNM1itr | Losartan-M1 [cytosol] -> Losartan-M1 [endoplasmic reticulum] | several | - | - | - Closed in the default model.
LSTNM2itr | Losartan-M2 [cytosol] -> Losartan-M2 [endoplasmic reticulum] | several | - | - | - Closed in the default model.
LSTNM4itr | Losartan-M4 (glucuronide derivative) [cytosol] -> Losartan-M4 (glucuronide derivative) [endoplasmic reticulum] | several | - | - | - Closed in the default model.
LSTNM5itr | Losartan-M5 [cytosol] -> Losartan-M5 [endoplasmic reticulum] | several | - | - | - Closed in the default model.
PTVSTM3itr | pitavastatin-M3 [cytosol] <-> pitavastatin-M3 [endoplasmic reticulum] | several | - | - | -
TMDM3itr | Torasemide-M3 [cytosol] -> Torasemide-M3 [endoplasmic reticulum] | several | - | - | - Closed in the default model.
TMDM5itr | Torasemide-M5 [cytosol] -> Torasemide-M5 [endoplasmic reticulum] | several | - | - | - Closed in the default model.
TSACMGLUCitr | thiomethyl-sulphoxide-acetaminophen-glucuronide [cytosol] -> thiomethyl-sulphoxide-acetaminophen-glucuronide [endoplasmic reticulum] | several | - | - | - Closed in the default model.
H2O2itr | H2O2 [endoplasmic reticulum] -> H2O2 [cytosol] | several | - | - | - Closed in the default model.
UDPRIBc | H2O + NAD+ + UDP-glucuronate -> CO2 + NADH + udp-ribose | cytosol | - | - | - Closed in the default model.
PAPSitr | PAPS [endoplasmic reticulum] -> PAPS [cytosol] | several | - | - | - Closed in the default model.
sulphation of acetaminophen in hepatocytes | PAPS + acetaminophen/paracetamol -> H+ + PAP + sulphate-conjugate-acetaminophen | cytosol | 2.8.2.1 | SULT1A1 | 2088871, 11535246, 9194521, 11215692
efflux of acetaminophen-sulphate into hepatic vein | ATP [cytosol] + H2O [cytosol] + sulphate-conjugate-acetaminophen [cytosol] -> ADP [cytosol] + H+ [cytosol] + Pi [cytosol] + sulphate-conjugate-acetaminophen [extracellular] | several | - | ABCC3 or ABCC4 | 17640958
conjugation of cyclosporine with sulphate for excretion in hepatocytes | PAPS + cyclosporine -> H+ + PAP + cyclosporine-sulphate | cytosol | - | - | 8361996 Closed in the default model.
efflux of cyclosporine-sulphate into bile | ATP [cytosol] + H2O [cytosol] + cyclosporine-sulphate [cytosol] -> ADP [cytosol] + H+ [cytosol] + Pi [cytosol] + cyclosporine-sulphate [extracellular] | several | - | - | 8361996, 8595701, 3276417, 1788988 Closed in the default model.
efflux of cyclosporine-sulphate into hepatic vein | cyclosporine-sulphate [cytosol] -> cyclosporine-sulphate [extracellular] | several | - | - | 8361996, 8595701, 3276417, 1788988 Closed in the default model.
sulphation of thiomethyl-acetaminophen conjugate in hepatocytes | PAPS + thiomethyl-conjugate-acetaminophen -> H+ + PAP + sulphate-conjugate of thiomethyl-acetaminophen | cytosol | - | - | 1026559 Closed in the default model.
efflux of sulphate-thiomethyl-acetaminophen conjugate into hepatic vein | ATP [cytosol] + H2O [cytosol] + sulphate-conjugate of thiomethyl-acetaminophen [cytosol] -> ADP [cytosol] + H+ [cytosol] + Pi [cytosol] + sulphate-conjugate of thiomethyl-acetaminophen [extracellular] | several | - | - | 1026559, 11215692 Closed in the default model.
sulphation of thiomethyl-sulphoxide-conjugate of acetaminophen in hepatocytes | PAPS + thiomethyl-sulphoxide-conjugate-acetaminophen -> H+ + PAP + thiomethyl-sulphoxide-acetaminophen-sulphate | cytosol | - | - | 1026559 Closed in the default model.
efflux of thiomethyl-sulphoxide-acetaminophen-sulphate into hepatic vein | ATP [cytosol] + H2O [cytosol] + thiomethyl-sulphoxide-acetaminophen-sulphate [cytosol] -> ADP [cytosol] + H+ [cytosol] + Pi [cytosol] + thiomethyl-sulphoxide-acetaminophen-sulphate [extracellular] | several | - | - | 1026559, 11215692 Closed in the default model.
oxidation of tacrolimus in hepatocytes | H+ + NADPH + O2 + Tacrolimus -> H2O + NADP+ + 12-HT or M-VI, 12-hydroxy tacrolimus | endoplasmic reticulum | 1.14.13.-, 1.14.14.1 | CYP3A5 or CYP3A4 | 16501005, 12190331, 7536652, 1382896, 17965516 Closed in the default model.
12HTACRitr | 12-HT or M-VI, 12-hydroxy tacrolimus [endoplasmic reticulum] -> 12-HT or M-VI, 12-hydroxy tacrolimus [cytosol] | several | - | - | - Closed in the default model.
efflux of 12-hydroxy tacrolimus into intestinal lumen by ABC transporter | ATP [cytosol] + H2O [cytosol] + 12-HT or M-VI, 12-hydroxy tacrolimus [cytosol] -> ADP [cytosol] + H+ [cytosol] + Pi [cytosol] + 12-HT or M-VI, 12-hydroxy tacrolimus [extracellular] | several | - | - | 12190331 Closed in the default model.
exit of 12-hydroxy tacrolimus into portal blood | 12-HT or M-VI, 12-hydroxy tacrolimus [cytosol] -> 12-HT or M-VI, 12-hydroxy tacrolimus [extracellular] | several | - | - | 12676880, 8732283, 12676880 Closed in the default model.
demethylation of 13-O-desmethyl-tacrolimus to 13,31-O-Didesmethyl-tacrolimus in hepatocytes | H+ + SAH + 13-O-desmethyl tacrolimus, 13-DMT or M-I -> SAM + 13,31-O-Didesmethyl-tacrolimus | endoplasmic reticulum | - | - | 12190331, 7536652, 17965516 Closed in the default model.
13HTACRitr | 13,31-O-Didesmethyl-tacrolimus [endoplasmic reticulum] -> 13,31-O-Didesmethyl-tacrolimus [cytosol] | several | - | - | - Closed in the default model.
efflux of 13,31-O-Didesmethyl-tacrolimus into bile | ATP [cytosol] + H2O [cytosol] + 13,31-O-Didesmethyl-tacrolimus [cytosol] -> ADP [cytosol] + H+ [cytosol] + Pi [cytosol] + 13,31-O-Didesmethyl-tacrolimus [extracellular] | several | - | - | 10348790, 17965516, 12190331, 7534100 Closed in the default model.
exit of 13,31-O-Didesmethyl-tacrolimus into hepatic vein | 13,31-O-Didesmethyl-tacrolimus [cytosol] -> 13,31-O-Didesmethyl-tacrolimus [extracellular] | several | - | - | 10348790, 17965516, 12190331, 7534100 Closed in the default model.
demethylation of 31-O-desmethyl-tacrolimus to 13,31-O-Didesmethyl-tacrolimus in hepatocytes | H+ + SAH + 31-DMT or M-II, 31-O-desmethyl tacrolimus -> SAM + 13,31-O-Didesmethyl-tacrolimus | endoplasmic reticulum | - | - | 12190331, 7536652, 17965516 Closed in the default model.
demthylation of tacrolimus to 13-O-desmethyl tacrolimus in hepatocytes | H+ + SAH + Tacrolimus -> SAM + 13-O-desmethyl tacrolimus, 13-DMT or M-I | endoplasmic reticulum | - | - | 16501005, 12190331, 7536652, 1382896 Closed in the default model.
demthylation of 13-O-desmethyl tacrolimus to 13,15-O-didesmethyl tacrolimus in hepatocytes | H+ + SAH + 13-O-desmethyl tacrolimus, 13-DMT or M-I -> SAM + 13,15-O-didesmethyl tacrolimus | endoplasmic reticulum | - | - | 16501005, 12190331, 7536652, 1382896 Closed in the default model.
1513TACRitr | 13,15-O-didesmethyl tacrolimus [endoplasmic reticulum] -> 13,15-O-didesmethyl tacrolimus [cytosol] | several | - | - | - Closed in the default model.
efflux of 13,15-O-didesmethyl tacrolimus into intestinal lumen by ABC transporter | ATP [cytosol] + H2O [cytosol] + 13,15-O-didesmethyl tacrolimus [cytosol] -> ADP [cytosol] + H+ [cytosol] + Pi [cytosol] + 13,15-O-didesmethyl tacrolimus [extracellular] | several | - | - | 12190331 Closed in the default model.
exit of 13,15-O-didesmethyl tacrolimus into portal blood | 13,15-O-didesmethyl tacrolimus [cytosol] -> 13,15-O-didesmethyl tacrolimus [extracellular] | several | - | - | 12676880, 8732283, 12676880 Closed in the default model.
13DMTitr | 13-O-desmethyl tacrolimus, 13-DMT or M-I [endoplasmic reticulum] -> 13-O-desmethyl tacrolimus, 13-DMT or M-I [cytosol] | several | - | - | - Closed in the default model.
efflux of 13-O-desmethyl tacrolimus into intestinal lumen by ABC transporter | ATP [cytosol] + H2O [cytosol] + 13-O-desmethyl tacrolimus, 13-DMT or M-I [cytosol] -> ADP [cytosol] + H+ [cytosol] + Pi [cytosol] + 13-O-desmethyl tacrolimus, 13-DMT or M-I [extracellular] | several | - | - | 12190331 Closed in the default model.
exit of 13-O-desmethyl tacrolimus into portal blood | 13-O-desmethyl tacrolimus, 13-DMT or M-I [cytosol] -> 13-O-desmethyl tacrolimus, 13-DMT or M-I [extracellular] | several | - | - | 12676880, 8732283, 12676880 Closed in the default model.
oxidation of 4-OH-midazolam to 1,4-Dihydroxy-midazolam in hepatocytes | H+ + NADPH + O2 + 4-OH-midazolam -> H2O + NADP+ + 1,4-Dihydroxy-midazolam | endoplasmic reticulum | 1.14.13.-, 1.14.14.1 | CYP3A5 or CYP3A4 | 8689807, 3196361, 8185679, 18256203, 17635335 Closed in the default model.
14HMDZitr | 1,4-Dihydroxy-midazolam [endoplasmic reticulum] -> 1,4-Dihydroxy-midazolam [cytosol] | several | - | - | - Closed in the default model.
efflux of 1,4-Dihydroxy-midazolam into hepatic vein | 1,4-Dihydroxy-midazolam [cytosol] -> 1,4-Dihydroxy-midazolam [extracellular] | several | - | - | 18256203, 7199324 Closed in the default model.
oxidation of 1-OH-midazolam to 1,4-Dihydroxy-midazolam in hepatocytes | H+ + NADPH + O2 + 1'-OH-midazolam -> H2O + NADP+ + 1,4-Dihydroxy-midazolam | endoplasmic reticulum | 1.14.13.-, 1.14.14.1 | CYP3A5 or CYP3A4 | 8689807, 3196361, 8185679, 18256203, 17635335 Closed in the default model.
demthylation of 15-O-desmethyl tacrolimus to 13,15-O-didesmethyl tacrolimus in hepatocytes | H+ + SAH + 15-DMT or M-III, 15-O-desmethyl tacrolimus -> SAM + 13,15-O-didesmethyl tacrolimus | endoplasmic reticulum | - | - | 12190331, 7536652, 17965516 Closed in the default model.
demethylation of 15-O-desmethyl tacrolimus to 15, 31-O-Didesmethyl-tacrolimus in hepatocytes | H+ + SAH + 15-DMT or M-III, 15-O-desmethyl tacrolimus -> SAM + 15,31-O-Didesmethyl-tacrolimus | endoplasmic reticulum | - | - | 12190331, 7536652, 17965516 Closed in the default model.
1531TACRitr | 15,31-O-Didesmethyl-tacrolimus [endoplasmic reticulum] -> 15,31-O-Didesmethyl-tacrolimus [cytosol] | several | - | - | - Closed in the default model.
efflux of 15, 31-O-Didesmethyl-tacrolimus into bile | ATP [cytosol] + H2O [cytosol] + 15,31-O-Didesmethyl-tacrolimus [cytosol] -> ADP [cytosol] + H+ [cytosol] + Pi [cytosol] + 15,31-O-Didesmethyl-tacrolimus [extracellular] | several | - | - | 10348790, 17965516, 12190331, 7534100 Closed in the default model.
exit of 15, 31-O-Didesmethyl-tacrolimus into hepatic vein | 15,31-O-Didesmethyl-tacrolimus [cytosol] -> 15,31-O-Didesmethyl-tacrolimus [extracellular] | several | - | - | 10348790, 17965516, 12190331, 7534100 Closed in the default model.
demethylation of 31-O-desmethyl tacrolimus to 15, 31-O-Didesmethyl-tacrolimus in hepatocytes | H+ + SAH + 31-DMT or M-II, 31-O-desmethyl tacrolimus -> SAM + 15,31-O-Didesmethyl-tacrolimus | endoplasmic reticulum | - | - | 12190331, 7536652, 17965516 Closed in the default model.
demethylation of tacrolimus to 15-O-desmethyl tacrolimus in hepatocytes | H+ + SAH + Tacrolimus -> SAM + 15-DMT or M-III, 15-O-desmethyl tacrolimus | endoplasmic reticulum | - | - | 16501005, 12190331, 7536652, 1382896 Closed in the default model.
15DMTitr | 15-DMT or M-III, 15-O-desmethyl tacrolimus [endoplasmic reticulum] -> 15-DMT or M-III, 15-O-desmethyl tacrolimus [cytosol] | several | - | - | - Closed in the default model.
efflux of 15-O-desmethyl tacrolimus into intestinal lumen by ABC transporter | ATP [cytosol] + H2O [cytosol] + 15-DMT or M-III, 15-O-desmethyl tacrolimus [cytosol] -> ADP [cytosol] + H+ [cytosol] + Pi [cytosol] + 15-DMT or M-III, 15-O-desmethyl tacrolimus [extracellular] | several | - | - | 12190331 Closed in the default model.
exit of 15-O-desmethyl tacrolimus into portal blood | 15-DMT or M-III, 15-O-desmethyl tacrolimus [cytosol] -> 15-DMT or M-III, 15-O-desmethyl tacrolimus [extracellular] | several | - | - | 12676880, 8732283, 12676880 Closed in the default model.
glucuronidation of 1-OH-midazolam in enterocytes | UDP-glucuronate + 1'-OH-midazolam -> H+ + UDP + 1'-OH-midazolam-glucuronide | endoplasmic reticulum | - | UGT2B4 or UGT2B7 or UGT1A4 | 17998299 Closed in the default model.
1HMDGLUCitr | 1'-OH-midazolam-glucuronide [endoplasmic reticulum] -> 1'-OH-midazolam-glucuronide [cytosol] | several | - | - | - Closed in the default model.
oxidation of midazolam to 1-OH-midazolam in hepatocytes | H+ + NADPH + O2 + Midazolam -> H2O + NADP+ + 1'-OH-midazolam | endoplasmic reticulum | 1.14.13.-, 1.14.14.1 | CYP3A5 or CYP3A4 | 8689807, 3196361, 8185679, 18256203, 17635335 Closed in the default model.
1OHMDZitr | 1'-OH-midazolam [endoplasmic reticulum] -> 1'-OH-midazolam [cytosol] | several | - | - | - Closed in the default model.
efflux of 1-OH-midazolam into portal blood | 1'-OH-midazolam [cytosol] -> 1'-OH-midazolam [extracellular] | several | - | - | 17498391 Closed in the default model.
conversion of 2-hydroxy-atorvastatin-acid to its lactone form in hepatocytes | ATP + 2-hydroxy-atorvastatin-acid / ortho-hydroxy-atorvastatin acid -> AMP + PPi + 2-hydroxy-atorvastatin-lactone / ortho-hydroxy-atorvastatin lactone | cytosol | - | - | 11038166, 14531725, 11950779 Closed in the default model.
conversion of 2-hydroxy-atorvastatin-lactone to its acid form in hepatocytes | H2O + 2-hydroxy-atorvastatin-lactone / ortho-hydroxy-atorvastatin lactone -> H+ + 2-hydroxy-atorvastatin-acid / ortho-hydroxy-atorvastatin acid | cytosol | 3.1.1.2 | PON3 | 11038166, 14531725, 11950779 Closed in the default model.
efflux of 2-hydroxy-atorvastatin-acid into bile | ATP [cytosol] + H2O [cytosol] + 2-hydroxy-atorvastatin-acid / ortho-hydroxy-atorvastatin acid [cytosol] -> ADP [cytosol] + H+ [cytosol] + Pi [cytosol] + 2-hydroxy-atorvastatin-acid / ortho-hydroxy-atorvastatin acid [extracellular] | several | - | ABCC2 or ABCB1 | 17470524, 16258024 Closed in the default model.
uptake of 2-hydroxy-atorvastatin-acid into hepatocytes | HCO3- [cytosol] + 2-hydroxy-atorvastatin-acid / ortho-hydroxy-atorvastatin acid [extracellular] -> HCO3- [extracellular] + 2-hydroxy-atorvastatin-acid / ortho-hydroxy-atorvastatin acid [cytosol] | several | - | SLCO1B1 or SLCO2B1 | - Closed in the default model.
efflux of 2-hydroxy-atorvastatin-acid into portal blood | 2-hydroxy-atorvastatin-acid / ortho-hydroxy-atorvastatin acid [cytosol] -> 2-hydroxy-atorvastatin-acid / ortho-hydroxy-atorvastatin acid [extracellular] | several | - | - | 14531725, 9804052, 12036392, 18720283 Closed in the default model.
efflux of 2-hydroxy-atorvastatin-lactone into bile | ATP [cytosol] + H2O [cytosol] + 2-hydroxy-atorvastatin-lactone / ortho-hydroxy-atorvastatin lactone [cytosol] -> ADP [cytosol] + H+ [cytosol] + Pi [cytosol] + 2-hydroxy-atorvastatin-lactone / ortho-hydroxy-atorvastatin lactone [extracellular] | several | - | ABCC2 or ABCB1 | 17470524, 16258024 Closed in the default model.
uptake of 2-hydroxy-atorvastatin-lactone into hepatocytes | HCO3- [cytosol] + 2-hydroxy-atorvastatin-lactone / ortho-hydroxy-atorvastatin lactone [extracellular] -> HCO3- [extracellular] + 2-hydroxy-atorvastatin-lactone / ortho-hydroxy-atorvastatin lactone [cytosol] | several | - | SLCO1B1 or SLCO2B1 | - Closed in the default model.
efflux of 2-hydroxy-atorvastatin-lactone into portal blood | 2-hydroxy-atorvastatin-lactone / ortho-hydroxy-atorvastatin lactone [cytosol] -> 2-hydroxy-atorvastatin-lactone / ortho-hydroxy-atorvastatin lactone [extracellular] | several | - | - | 14531725, 9804052, 12036392, 18720283 Closed in the default model.
glucuronidation of 2-hydroxy-atorvastatin-acid in hepatocytes | UDP-glucuronate + 2-hydroxy-atorvastatin-acid / ortho-hydroxy-atorvastatin acid -> UDP + 2-hydroxy-atorvastatin-acyl-glucuronide | endoplasmic reticulum | 2.4.1.17 | UGT1A3 or UGT1A4 | 17470524, 16258024 Closed in the default model.
2HATVACIDGLUCitr | 2-hydroxy-atorvastatin-acyl-glucuronide [endoplasmic reticulum] -> 2-hydroxy-atorvastatin-acyl-glucuronide [cytosol] | several | - | - | - Closed in the default model.
efflux of 2-hydroxy-atorvastatin-acyl-glucuronide into bile | ATP [cytosol] + H2O [cytosol] + 2-hydroxy-atorvastatin-acyl-glucuronide [cytosol] -> ADP [cytosol] + H+ [cytosol] + Pi [cytosol] + 2-hydroxy-atorvastatin-acyl-glucuronide [extracellular] | several | - | ABCC2 or ABCB1 | 17470524, 16258024 Closed in the default model.
oxidation of atorvastatin acid to 2-hydroxy-atorvastatin-acid in hepatocytes | H+ + NADPH + O2 + atorvastatin-acid -> H2O + NADP+ + 2-hydroxy-atorvastatin-acid / ortho-hydroxy-atorvastatin acid | endoplasmic reticulum | 1.14.13.-, 1.14.14.1 | CYP3A5 or CYP2C8 or CYP3A4 | 14531725, 9804052, 12036392, 15998357, 16388406, 18720283 Closed in the default model.
2HATVACIDitr | 2-hydroxy-atorvastatin-acid / ortho-hydroxy-atorvastatin acid [endoplasmic reticulum] -> 2-hydroxy-atorvastatin-acid / ortho-hydroxy-atorvastatin acid [cytosol] | several | - | - | - Closed in the default model.
glucuronidation of 2-hydroxy-atorvastatin-lactone in hepatocytes | UDP-glucuronate + 2-hydroxy-atorvastatin-lactone / ortho-hydroxy-atorvastatin lactone -> H+ + UDP + 2-hydroxy-atorvastatin-lactone-glucuronide | endoplasmic reticulum | 2.4.1.17 | UGT1A3 or UGT1A4 | 17470524, 16258024 Closed in the default model.
2HATVLACGLUCitr | 2-hydroxy-atorvastatin-lactone-glucuronide [endoplasmic reticulum] -> 2-hydroxy-atorvastatin-lactone-glucuronide [cytosol] | several | - | - | - Closed in the default model.
efflux of 2-hydroxy-atorvastatin-lactone-glucuronide into bile | ATP [cytosol] + H2O [cytosol] + 2-hydroxy-atorvastatin-lactone-glucuronide [cytosol] -> ADP [cytosol] + H+ [cytosol] + Pi [cytosol] + 2-hydroxy-atorvastatin-lactone-glucuronide [extracellular] | several | - | ABCC2 or ABCB1 | 17470524, 16258024 Closed in the default model.
oxidation of atorvastatin lactone to 2-hydroxy-atorvastatin-lactone in hepatocytes | H+ + NADPH + O2 + atorvastatin-lactone -> H2O + NADP+ + 2-hydroxy-atorvastatin-lactone / ortho-hydroxy-atorvastatin lactone | endoplasmic reticulum | 1.14.13.-, 1.14.14.1 | CYP3A5 or CYP3A4 | 14531725, 9804052, 12036392, 15998357, 16388406, 18720283 Closed in the default model.
demethylation of tacrolimus to 31-O-desmethyl tacrolimus in hepatocytes | H+ + SAH + Tacrolimus -> SAM + 31-DMT or M-II, 31-O-desmethyl tacrolimus | endoplasmic reticulum | - | - | 16501005, 12190331, 7536652, 1382896 Closed in the default model.
31DMTitr | 31-DMT or M-II, 31-O-desmethyl tacrolimus [endoplasmic reticulum] -> 31-DMT or M-II, 31-O-desmethyl tacrolimus [cytosol] | several | - | - | - Closed in the default model.
efflux of 31-O-desmethyl tacrolimus into intestinal lumen by ABC transporter | ATP [cytosol] + H2O [cytosol] + 31-DMT or M-II, 31-O-desmethyl tacrolimus [cytosol] -> ADP [cytosol] + H+ [cytosol] + Pi [cytosol] + 31-DMT or M-II, 31-O-desmethyl tacrolimus [extracellular] | several | - | - | 12190331 Closed in the default model.
exit of 31-O-desmethyl tacrolimus into portal blood | 31-DMT or M-II, 31-O-desmethyl tacrolimus [cytosol] -> 31-DMT or M-II, 31-O-desmethyl tacrolimus [extracellular] | several | - | - | 12676880, 8732283, 12676880 Closed in the default model.
conversion of pravastatin to 3-alpha-5-beta-dihydroxy pravastatin in entercoytes | H+ + 2 NADPH + 2 O2 + pravastatin -> 2 H2O + 2 NADP+ + 3'-alpha,5'beta-dihydroxy-pravastatin / 3'-alpha5'beta6'beta-trihydroxy pravastatin | endoplasmic reticulum | 1.14.13.- | CYP3A4 | 9929499, 1680649, 9804052, 11192473 Closed in the default model.
35DHPVSitr | 3'-alpha,5'beta-dihydroxy-pravastatin / 3'-alpha5'beta6'beta-trihydroxy pravastatin [endoplasmic reticulum] -> 3'-alpha,5'beta-dihydroxy-pravastatin / 3'-alpha5'beta6'beta-trihydroxy pravastatin [cytosol] | several | - | - | - Closed in the default model.
3-alpha-5-beta-dihydroxy pravastatin exit into portal blood | 3'-alpha,5'beta-dihydroxy-pravastatin / 3'-alpha5'beta6'beta-trihydroxy pravastatin [cytosol] -> 3'-alpha,5'beta-dihydroxy-pravastatin / 3'-alpha5'beta6'beta-trihydroxy pravastatin [extracellular] | several | - | - | 11192473 Closed in the default model.
uptake of 3-alpha-5-beta-dihydroxy pravastatin by hepatocytes | HCO3- [cytosol] + 3'-alpha,5'beta-dihydroxy-pravastatin / 3'-alpha5'beta6'beta-trihydroxy pravastatin [extracellular] -> HCO3- [extracellular] + 3'-alpha,5'beta-dihydroxy-pravastatin / 3'-alpha5'beta6'beta-trihydroxy pravastatin [cytosol] | several | - | SLCO1B1 or SLCO2B1 | 17177112 Closed in the default model.
formation of 3,5-dihydrodoil simvastatin | H+ + NADPH + O2 + simvastatin lactone form -> NADP+ + 3',5'-dihydrodiol-simvastatin-lactone form | endoplasmic reticulum | 1.14.13.-, 1.14.14.1 | CYP2D6 or CYP3A5 or CYP2C8 or CYP3A4 | 9321523 Closed in the default model.
35DSMVitr | 3',5'-dihydrodiol-simvastatin-lactone form [endoplasmic reticulum] -> 3',5'-dihydrodiol-simvastatin-lactone form [cytosol] | several | - | - | - Closed in the default model.
efflux of 3,5-dihydrodiol-simvastatin-lactone form into bile | ATP [cytosol] + H2O [cytosol] + 3',5'-dihydrodiol-simvastatin-lactone form [cytosol] -> ADP [cytosol] + H+ [cytosol] + Pi [cytosol] + 3',5'-dihydrodiol-simvastatin-lactone form [extracellular] | several | - | - | - Closed in the default model.
conversion of 3-hydroxy-lovastatin lactone to acid form | H2O + 3''-hydroxy-lovastatin lactone form -> H+ + 3''-hydroxy-lovastatin acid form | cytosol | 3.1.1.2 | PON3 | 1929403 Closed in the default model.
release of 3-hydroxy-lovastatin acid form into bile | ATP [cytosol] + H2O [cytosol] + 3''-hydroxy-lovastatin acid form [cytosol] -> ADP [cytosol] + H+ [cytosol] + Pi [cytosol] + 3''-hydroxy-lovastatin acid form [extracellular] | several | - | - | 1929403 Closed in the default model.
oxidation of pravastatin to 3-hydroxy pravastatin in hepatocytes | H+ + NADPH + O2 + pravastatin -> H2O + NADP+ + 3'-S-hydroxy-pravastatin | endoplasmic reticulum | 1.14.13.-, 1.14.13.30 | CYP3A4 or CYP4F2 or CYP4F3 | 9929499, 1680649, 9804052, 11192473 Closed in the default model.
3HPVSitr | 3'-S-hydroxy-pravastatin [endoplasmic reticulum] -> 3'-S-hydroxy-pravastatin [cytosol] | several | - | - | - Closed in the default model.
efflux of 3-S-hydroxy-pravastatin into bile | ATP [cytosol] + H2O [cytosol] + 3'-S-hydroxy-pravastatin [cytosol] -> ADP [cytosol] + H+ [cytosol] + Pi [cytosol] + 3'-S-hydroxy-pravastatin [extracellular] | several | - | ABCC2 or ABCB11 or ABCG2 | 16714062, 17177112 Closed in the default model.
3-hydroxy pravastatin exit into portal blood | 3'-S-hydroxy-pravastatin [cytosol] <-> 3'-S-hydroxy-pravastatin [extracellular] | several | - | - | 11192473
uptake of 3-hydroxy pravastatin by hepatocytes | HCO3- [cytosol] + 3'-S-hydroxy-pravastatin [extracellular] -> HCO3- [extracellular] + 3'-S-hydroxy-pravastatin [cytosol] | several | - | SLCO1B1 or SLCO2B1 | 17177112 Closed in the default model.
3HPVSCOAhc | ATP + CoA + 3'-S-hydroxy-pravastatin -> AMP + PPi + 3'-S-hydroxy-pravastatin-CoA | cytosol | - | - | -
conversion of 3-hydroxy simvastatin lactone to acid form | H2O + 3'-hydroxy-simvastatin-lactone form -> H+ + 3'-hydroxy-simvastatin-acid form | cytosol | 3.1.1.2 | PON3 | 1976071, 9321523 Closed in the default model.
efflux of 3-hydroxy-simvastatin-acid form into bile | ATP [cytosol] + H2O [cytosol] + 3'-hydroxy-simvastatin-acid form [cytosol] -> ADP [cytosol] + H+ [cytosol] + Pi [cytosol] + 3'-hydroxy-simvastatin-acid form [extracellular] | several | - | - | - Closed in the default model.
acid catalyzed rearrangement of 6-beta-hydroxy-simvastatin to 3-hydroxy simvastatin | 6'-beta-hydroxy simvastatin lactone -> 3'-hydroxy-simvastatin-lactone form | endoplasmic reticulum | 1.14.13.-, 1.14.14.1 | CYP2D6 or CYP3A5 or CYP2C8 or CYP3A4 | 9321523, 9804052, 1976071, 1971563, 15998357, 9217719, 16388406 Closed in the default model.
3HSMVitr | 3'-hydroxy-simvastatin-lactone form [endoplasmic reticulum] -> 3'-hydroxy-simvastatin-lactone form [cytosol] | several | - | - | - Closed in the default model.
isomerization of pravastatin to 3-alpha-iso-pravastatin in hepatocytes | pravastatin -> 3-alpha-iso-pravastatin | cytosol | - | - | 9929499, 1680649, 11192473, 9804052 Closed in the default model.
oxidation of acetaminophen to 3-OH-acetaminophen in hepatocytes | H+ + NADPH + O2 + acetaminophen/paracetamol -> H2O + NADP+ + 3-hydroxy-acetaminophen | endoplasmic reticulum | 1.14.13.- | CYP2E1 or CYP2A6 | 11095574 Closed in the default model.
excretion of 4-beta-OH-gliclazide into bile | ATP [cytosol] + H2O [cytosol] + 4-beta-OH-gliclazide [cytosol] -> ADP [cytosol] + H+ [cytosol] + Pi [cytosol] + 4-beta-OH-gliclazide [extracellular] | several | - | - | 1794262 Closed in the default model.
oxidation of gliclazide to 4-beta-OH-gliclazide in hepatocytes | H+ + NADPH + O2 + Gliclazide -> H2O + NADP+ + 4-beta-OH-gliclazide | endoplasmic reticulum | - | - | 18204476, 1794262, 17517049, 8825191, 3984386 Closed in the default model.
4BHGLZitr | 4-beta-OH-gliclazide [endoplasmic reticulum] -> 4-beta-OH-gliclazide [cytosol] | several | - | - | - Closed in the default model.
excretion of 4-beta-OH-gliclazide into hepatic vein | 4-beta-OH-gliclazide [cytosol] -> 4-beta-OH-gliclazide [extracellular] | several | - | - | 8825191 Closed in the default model.
oxidation of atorvastatin acid to 4-hydroxy-atorvastatin-acid in hepatocytes | H+ + NADPH + O2 + atorvastatin-acid -> H2O + NADP+ + 4-hydroxy-atorvastatin-acid / para-hydroxy-atorvastatin acid | endoplasmic reticulum | 1.14.13.-, 1.14.14.1 | CYP3A5 or CYP2C8 or CYP3A4 | 14531725, 9804052, 12036392, 15998357, 16388406, 18720283 Closed in the default model.
4HATVACIDitr | 4-hydroxy-atorvastatin-acid / para-hydroxy-atorvastatin acid [endoplasmic reticulum] -> 4-hydroxy-atorvastatin-acid / para-hydroxy-atorvastatin acid [cytosol] | several | - | - | - Closed in the default model.
efflux of 4-hydroxy-atorvastatin-acid into bile | ATP [cytosol] + H2O [cytosol] + 4-hydroxy-atorvastatin-acid / para-hydroxy-atorvastatin acid [cytosol] -> ADP [cytosol] + H+ [cytosol] + Pi [cytosol] + 4-hydroxy-atorvastatin-acid / para-hydroxy-atorvastatin acid [extracellular] | several | - | ABCC2 or ABCB1 | 17470524, 16258024 Closed in the default model.
uptake of 4-hydroxy-atorvastatin-acid into hepatocytes | HCO3- [cytosol] + 4-hydroxy-atorvastatin-acid / para-hydroxy-atorvastatin acid [extracellular] -> HCO3- [extracellular] + 4-hydroxy-atorvastatin-acid / para-hydroxy-atorvastatin acid [cytosol] | several | - | SLCO1B1 or SLCO2B1 | - Closed in the default model.
efflux of 4-hydroxy-atorvastatin-acid into portal blood | 4-hydroxy-atorvastatin-acid / para-hydroxy-atorvastatin acid [cytosol] -> 4-hydroxy-atorvastatin-acid / para-hydroxy-atorvastatin acid [extracellular] | several | - | - | 14531725, 9804052, 12036392, 18720283 Closed in the default model.
conversion of 4-hydroxy-atorvastatin-lactone to its acid form in hepatocytes | ATP + 4-hydroxy-atorvastatin-acid / para-hydroxy-atorvastatin acid -> AMP + PPi + 4-hydroxy-atorvastatin-lactone / para-hydroxy-atorvastatin lactone | cytosol | - | - | 11038166, 14531725, 11950779 Closed in the default model.
conversion of 4-hydroxy-atorvastatin-lactone to its acid form in hepatocytes | H2O + 4-hydroxy-atorvastatin-lactone / para-hydroxy-atorvastatin lactone -> H+ + 4-hydroxy-atorvastatin-acid / para-hydroxy-atorvastatin acid | cytosol | 3.1.1.2 | PON3 | 11038166, 14531725, 11950779 Closed in the default model.
efflux of 4-hydroxy-atorvastatin-lactone into bile | ATP [cytosol] + H2O [cytosol] + 4-hydroxy-atorvastatin-lactone / para-hydroxy-atorvastatin lactone [cytosol] -> ADP [cytosol] + H+ [cytosol] + Pi [cytosol] + 4-hydroxy-atorvastatin-lactone / para-hydroxy-atorvastatin lactone [extracellular] | several | - | ABCC2 or ABCB1 | 17470524, 16258024 Closed in the default model.
uptake of 4-hydroxy-atorvastatin-lactone into hepatocytes | HCO3- [cytosol] + 4-hydroxy-atorvastatin-lactone / para-hydroxy-atorvastatin lactone [extracellular] -> HCO3- [extracellular] + 4-hydroxy-atorvastatin-lactone / para-hydroxy-atorvastatin lactone [cytosol] | several | - | SLCO1B1 or SLCO2B1 | - Closed in the default model.
efflux of 4-hydroxy-atorvastatin-lactone into portal blood | 4-hydroxy-atorvastatin-lactone / para-hydroxy-atorvastatin lactone [cytosol] -> 4-hydroxy-atorvastatin-lactone / para-hydroxy-atorvastatin lactone [extracellular] | several | - | - | 14531725, 9804052, 12036392, 18720283 Closed in the default model.
oxidation of atorvastatin lactone to 4-hydroxy-atorvastatin-lactone in hepatocytes | H+ + NADPH + O2 + atorvastatin-lactone -> H2O + NADP+ + 4-hydroxy-atorvastatin-lactone / para-hydroxy-atorvastatin lactone | endoplasmic reticulum | 1.14.13.-, 1.14.14.1 | CYP3A5 or CYP3A4 | 14531725, 9804052, 12036392, 15998357, 16388406, 18720283 Closed in the default model.
4HATVLACitr | 4-hydroxy-atorvastatin-lactone / para-hydroxy-atorvastatin lactone [endoplasmic reticulum] -> 4-hydroxy-atorvastatin-lactone / para-hydroxy-atorvastatin lactone [cytosol] | several | - | - | - Closed in the default model.

Subsystem: Drug metabolism